1506471.0 (lanl/friendlyNets): Riboflavin metabolism
Organism: Dakarella massiliensis
10 reactions and 5 genes.
The model file names no subsystems; reactions are grouped by the subsystem or pathway that their identifiers have in BiGG, VMH, KEGG or MetaCyc, so a group may be only a fragment of its pathway.

- FAD + H2O <=> AMP + FMN + 2 H+ in the cytosol. FAD nucleotidohydrolase (EC 3.6.1.18, 3.6.1.9), encoded by WP_049686660.1.
- ATP + FMN => PPi + FAD in the cytosol. ATP:FMN adenylyltransferase (EC 2.7.7.2), encoded by WP_022444104.1.
- 3 H2O + GTP => PPi + Formate + 3 H+ + 2,5-Diamino-6-(5'-phosphoribosylamino)-4-pyrimidineone in the cytosol. GTP 7,8-8,9-dihydrolase (diphosphate-forming) (EC 3.5.4.25), no gene assigned.
- 2,5-Diamino-6-(5'-phosphoribosylamino)-4-pyrimidineone + H2O + H+ => 5-Amino-6--5-phosphoribosylaminouracil + NH3 in the cytosol. 2,5-Diamino-6-hydroxy-4-(5-phosphoribosylamino)-pyrimidine 2-aminohydrolase (EC 3.5.4.26), encoded by WP_049687402.1.
- 5-Amino-6--5-phosphoribitylaminouracil + NADP <=> NADPH + H+ + 5-Amino-6--5-phosphoribosylaminouracil in the cytosol. 5-amino-6-(5-phosphoribitylamino)uracil:NADP+ 1'-oxidoreductase (EC 1.1.1.193), encoded by WP_049687402.1.
- NADH + H+ + 2,5-Diamino-6-(5'-phosphoribosylamino)-4-pyrimidineone => NAD + 2,5-diamino-6-ribitylamino-4(3H)-pyrimidinone 5'-phosphate in the cytosol. 2,5-diamino-6-(5-phospho-D-ribitylamino)pyrimidin-4(3H)-one:NAD+ 1'-oxidoreductase (EC 1.1.1.302), no gene assigned.
- 2,5-diamino-6-ribitylamino-4(3H)-pyrimidinone 5'-phosphate + H2O + H+ => NH3 + 5-Amino-6--5-phosphoribitylaminouracil in the cytosol. 2,5-diamino-6-ribitylamino-4(3H)-pyrimidinone 5'-phosphate deaminase (EC 3.5.4.-), encoded by WP_049687402.1.
- Riboflavin + ATP => FMN + ADP + H+ in the cytosol. ATP:riboflavin 5'-phosphotransferase (EC 2.7.1.26), encoded by WP_022444104.1.
- 4--1-D-Ribitylamino-5-aminouracil + 3-4-dihydroxy-2-butanone4-phosphate => 6-7-Dimethyl-8--1-D-ribityllumazine + 2 H2O + Phosphate + H+ in the cytosol. 5-amino-6-(D-ribitylamino)uracil butanedionetransferase (EC 2.5.1.78), encoded by WP_022444321.1.
- H+ + 2 6-7-Dimethyl-8--1-D-ribityllumazine => Riboflavin + 4--1-D-Ribitylamino-5-aminouracil in the cytosol. 6,7-Dimethyl-8-(1-D-ribityl)lumazine:6,7-dimethyl-8-(1-D-ribityl)lumazine 2,3-butanediyltransferase (EC 2.5.1.9), encoded by WP_022444322.1.

Genes: WP_022444104.1, WP_022444321.1, WP_022444322.1, WP_049687402.1, WP_049686660.1